Nicotinate and nicotinamide metabolism in Mycoplasma gallisepticum NY01_2001.047-5-1P
Subsystem of Path2Models BMID000000142270, a genome-scale metabolic model of Mycoplasma gallisepticum NY01_2001.047-5-1P. It holds 6 reactions and 3 genes.
The model assigns no subsystems; reactions are grouped by the KEGG pathway of their KEGG reaction, so a group may be only a fragment of its pathway. Arrows are two-way because the pipeline did not curate directions.

1. Nicotinate D-ribonucleoside:orthophosphate ribosyltransferase (MNXR3856_i), EC 2.4.2.1
   H(+) + nicotinate + alpha-D-ribose 1-phosphate(2-) ⇌ beta-D-ribosylnicotinate + phosphate  (intracellular)
   Genes: HFMG01NYA_4528

2. ATP:nicotinamide-nucleotide adenylyltransferase (MNXR3836_i), EC 2.7.7.1, 2.7.7.18
   H(+) + nicotinate beta-D-ribonucleotide + ATP ⇌ diphosphate(3-) + deamido-NAD(2-)  (intracellular)
   Genes: HFMG01NYA_3116

3. ATP:nicotinamide-nucleotide adenylyltransferase (MNXR3827_i), EC 2.7.7.1, 2.7.7.18
   H(+) + ATP + beta-nicotinamide D-ribonucleotide ⇌ diphosphate(3-) + NAD(+)  (intracellular)
   Genes: HFMG01NYA_3116

4. ATP:NAD+ 2'-phosphotransferase (MNXR3759_i), EC 2.7.1.23
   H(+) + NADP(+) + ADP ⇌ ATP + NAD(+)  (intracellular)
   Genes: HFMG01NYA_4219

5. NADPH:NAD+ oxidoreductase (MNXR3771_i), EC 1.6.1.1, 1.6.1.2
   NADPH + NAD(+) ⇌ NADH(2-) + NADP(+)  (intracellular)
   Genes: HFMG01NYA_4219

6. N-Ribosylnicotinamide:orthophosphate ribosyltransferase (MNXR4360_i), EC 2.4.2.1
   H(+) + nicotinamide + alpha-D-ribose 1-phosphate(2-) ⇌ beta-nicotinamide D-riboside + phosphate  (intracellular)
   Genes: HFMG01NYA_4528

Genes: HFMG01NYA_4528, HFMG01NYA_3116, HFMG01NYA_4219